One subsystem of SRR9206191.asm1 (Gibbons-Lab/2021_microbiome_course_data), a genome-scale metabolic model of an organism or community that the file does not name: 17 reactions and 24 genes.
The model file names no subsystems; reactions are grouped by the subsystem or pathway that their identifiers have in BiGG, VMH, KEGG or MetaCyc, so a group may be only a fragment of its pathway.

reaction | equation | compartment | EC | gene rule | PMID
3-sulfino-alanine transaminase (irreversible) | 3-Sulfino-L-alanine + 2-Oxoglutarate + H+ ⇌ 3-Sulfinopyruvate + L-Glutamate | cytosol | 2.6.1.1 | k141_50_135 or k141_52_11 | -
Alanyl aminopeptidase (cys-gly) | Cys Gly + H2O → L-Cysteine + Glycine | cytosol | 3.4.11.1, 3.4.11.2, 3.4.11.23, 3.4.13.-, 3.4.13.18 | k141_13_41 or k141_32_287 or k141_87_44 or (k141_100_48 and k141_44_61) | -
Cysteine Desulfhydrase | L-Cysteine + H2O → Hydrogen sulfide + Ammonium + Pyruvate | cytosol | 4.4.1.1, 4.4.1.28, 4.4.1.8 | k141_22_22 or k141_50_151 or k141_50_56 | -
Cysteine synthase | O-Acetyl-L-serine + Hydrogen sulfide → Acetate + L-Cysteine + H+ | cytosol | 2.5.1.47, 2.5.1.65 | k141_11_7 or k141_21_11 or k141_22_22 | -
Cysteine desulfurase | L-Cysteine ⇌ L-Alanine + Sulfur | cytosol | - | k141_110_9 | -
Cysteine transaminase | 2-Oxoglutarate + L-Cysteine → L-Glutamate + Mercaptopyruvate | cytosol | 2.6.1.1, 2.6.1.3 | k141_104_32 or k141_50_135 or k141_52_11 | -
Cysteine synthase | O-Acetyl-L-serine + Hydrogen sulfide → Acetate + L-Cysteine + H+ | cytosol | 2.5.1.47, 2.5.1.65 | k141_11_7 | -
ASPA2 | 3-Sulfino-L-alanine + 2-Oxoglutarate + H+ → 3-Sulfinopyruvate + L-Glutamate | cytosol | - | k141_52_11 | -
Sulfate adenyltransferase | ATP + GTP + H2O + Sulfate → Adenosine 5'-phosphosulfate + GDP + Phosphate + Diphosphate | cytosol | 2.7.7.4 | k141_34_16 and k141_34_17 | -
Adenylyl-sulfate kinase | Adenosine 5'-phosphosulfate + ATP → ADP + H+ + 3'-Phosphoadenylyl sulfate | cytosol | 2.7.1.25 | k141_34_15 or k141_34_17 or (k141_34_16 and k141_34_17) | -
Phosphoadenylyl-sulfate reductase (thioredoxin) | 3'-Phosphoadenylyl sulfate + Reduced thioredoxin → 2 H+ + Adenosine 3',5'-bisphosphate + Sulfite + Oxidized thioredoxin | cytosol | 1.8.4.8 | k141_33_163 or k141_90_32 or k141_93_45 | -
3',5'-bisphosphate nucleotidase | H2O + Adenosine 3',5'-bisphosphate → AMP + Phosphate | cytosol | 3.1.3.7, 3.1.3.97 | k141_34_13 | -
Sulfite reductase (NADPH2) | 5 H+ + 3 NADPH + Sulfite → 3 H2O + Hydrogen sulfide + 3 NADP+ | cytosol | 1.8.1.2 | k141_49_9 | -
Serine O-acetyltransferase | Acetyl-CoA + L-Serine ⇌ O-Acetyl-L-serine + CoA | cytosol | 2.3.1.30 | k141_45_12 | -
Cysteine synthase  Thiosulfate | O-Acetyl-L-serine + Reduced thioredoxin + Thiosulfate → Acetate + L-Cysteine + H+ + Sulfite + Oxidized thioredoxin | cytosol | 2.5.1.47, 2.5.1.49, 4.2.99.8 | k141_11_7 or k141_22_22 | -
O-acetyl-L-serine sulfhydrylase | O-Acetyl-L-serine + Thiosulfate → Acetate + S-Sulfo-L-cysteine | cytosol | 2.5.1.47 | k141_11_7 or k141_69_29 | -
S-sulfo-L-cysteine sulfite lyase | 2 Reduced glutathione + S-Sulfo-L-cysteine → L-Cysteine + Oxidized glutathione + H+ + Sulfite | cytosol | - | - | -

Subsystem: Cysteine Metabolism